Path2Models BMID000000142271: Ubiquinone and other terpenoid-quinone biosynthesis
Organism: Bartonella vinsonii subsp. berkhoffii (strain Winnie)
16 reactions and 8 genes.
The model assigns no subsystems; reactions are grouped by the KEGG pathway of their KEGG reaction, so a group may be only a fragment of its pathway. Arrows are two-way because the pipeline did not curate directions.

reaction | equation | compartment | EC | gene rule | PMID
MNXR3953_i: S-adenosyl-L-methionine:3-(all-trans-octaprenyl)benzene-1,2-diol 2-O-methyltransferase | H(+) + 2-methoxy-6-(all-trans-octaprenyl)phenol + S-adenosyl-L-homocysteine <-> S-adenosyl-L-methionine + 3-(all-trans-octaprenyl)benzene-1,2-diol | intracellular | 2.1.1.222, 2.1.1.64 | BVwin_03010 | -
MNXR15867_i: R04987 | 3-(all-trans-octaprenyl)benzene-1,2-diol + H2O + NADP(+) <-> H(+) + 2-octaprenylphenol + dioxygen + NADPH | intracellular | 1.14.13.- | BVwin_00350 | -
MNXR18370_i: 2-polyprenylphenol,NADPH:oxygen oxidoreductase (6-hydroxylating) | H2O + NADP(+) + 2-Polyprenyl-6-hydroxyphenol <-> H(+) + dioxygen + 2-Polyprenylphenol + NADPH | intracellular | - | BVwin_00350 | -
MNXR18374_i: R08773 | H2O + 2-Polyprenyl-6-methoxy-1,4-benzoquinone <-> dioxygen + 2-Polyprenyl-6-methoxyphenol | intracellular | 1.14.13.- | BVwin_07610 or BVwin_14060 | -
MNXR18371_i: S-adenosyl-L-methionine:3-polyprenylcatechol 1-O-methyltransferase | H(+) + S-adenosyl-L-homocysteine + 2-Polyprenyl-6-methoxyphenol <-> S-adenosyl-L-methionine + 2-Polyprenyl-6-hydroxyphenol | intracellular | 2.1.1.222 | BVwin_03010 | -
MNXR60921_i: R08781 | S-adenosyl-L-homocysteine + Ubiquinone <-> S-adenosyl-L-methionine + 2-Polyprenyl-3-methyl-5-hydroxy-6-methoxy-1,4-benzoquinone | intracellular | 2.1.1.114, 2.1.1.64 | BVwin_03010 | -
MNXR59897_i: R05614 | H(+) + S-adenosyl-L-homocysteine + Ubiquinone-8 <-> S-adenosyl-L-methionine + 5-hydroxy-6-methoxy-3-methyl-2-octaprenyl-1,4-benzoquinone | intracellular | 2.1.1.64 | BVwin_03010 | -
MNXR60302_i: R06859 | H(+) + Phylloquinone + S-adenosyl-L-homocysteine <-> S-adenosyl-L-methionine + demethylphylloquinone | intracellular | 2.1.1.163 | BVwin_00360 | -
MNXR59755_i: S-adenosyl-L-methione:demethylmenaquinone methyltransferase | H(+) + S-adenosyl-L-homocysteine + Menaquinone <-> S-adenosyl-L-methionine + 2-Demethylmenaquinone | intracellular | 2.1.1.163 | BVwin_00360 | -
MNXR60917_i: R08774 | S-adenosyl-L-homocysteine + 2-Polyprenyl-3-methyl-6-methoxy-1,4-benzoquinone <-> S-adenosyl-L-methionine + 2-Polyprenyl-6-methoxy-1,4-benzoquinone | intracellular | 2.1.1.201 | BVwin_00360 | -
MNXR56039_i: methyltransferase | H(+) + S-adenosyl-L-homocysteine + 2-Octaprenyl-3-methyl-6-methoxy-1,4-benzoquinone <-> S-adenosyl-L-methionine + 6-methoxy-2-octaprenyl-1,4-benzoquinone | intracellular | 2.1.1.163, 2.1.1.201 | BVwin_00360 | -
MNXR36135_i: R04989 | 2-methoxy-6-(all-trans-octaprenyl)phenol + dioxygen + NADPH <-> 6-methoxy-2-octaprenyl-1,4-benzoquinone + H2O + NADP(+) | intracellular | 1.14.13.- | BVwin_07610 or BVwin_14060 | -
MNXR32524_i: L-tyrosine:2-oxoglutarate aminotransferase | 2-oxoglutarate + L-tyrosine zwitterion <-> 3-(4-hydroxyphenyl)pyruvate + L-glutamate | intracellular | 2.6.1.1, 2.6.1.5, 2.6.1.57, 2.6.1.9 | BVwin_09960 | -
MNXR1161_i: chorismate pyruvate-lyase (4-hydroxybenzoate-forming) | 4-hydroxybenzoate + pyruvate <-> chorismate(2-) | intracellular | 4.1.3.40 | BVwin_09900 | -
MNXR59756_i: Polyisopentenylpyrolinate:4-hydroxybenzoate nonaprenyltransferase | H(+) + diphosphate(3-) + 4-Hydroxy-3-polyprenylbenzoate <-> 4-hydroxybenzoate + all-trans-Polyprenyl diphosphate | intracellular | 2.5.1.-, 2.5.1.39 | BVwin_03260 | -
MNXR55621_i: all-trans-octaprenyl-diphosphate:4-hydroxybenzoate 3-octaprenyltransferase | 4-hydroxybenzoate + all-trans-Octaprenyl diphosphate <-> diphosphate(3-) + 4-hydroxy-3-octaprenylbenzoate | intracellular | 2.5.1.-, 2.5.1.39 | BVwin_03260 | -

Genes: BVwin_03010, BVwin_00350, BVwin_09900, BVwin_03260, BVwin_00360, BVwin_07610, BVwin_14060, BVwin_09960